Glycolysis/gluconeogenesis in Salmonella enterica subsp enterica serovar Newport str CVM 22513
Subsystem of AGORA2 Salmonella enterica subsp enterica serovar Newport str CVM 22513, a genome-scale metabolic model of Salmonella enterica subsp enterica serovar Newport str CVM 22513, version 2.01. It holds 38 reactions and 59 genes.

reaction | equation | compartment | EC | gene rule | PMID
6PHBG: 6-phospho-beta-glucosidase | H2O + Salicin 6-phosphate => 2-(Hydroxymethyl)phenol + D-Glucose 6-phosphate | cytosol | 3.2.1.86 | SEEN513_RS25460 or WP_000078785.1 or WP_001230141.1 | -
G6PI: alpha-D-Glucose 6-phosphate ketol-isomerase | D-Glucose 6-phosphate <=> beta-D-glucose 6-phosphate | cytosol | 5.3.1.9 | SEEN513_RS19000 or WP_000790036.1 | -
G6PI3: beta-D-Glucose 6-phosphate ketol-isomerase | beta-D-glucose 6-phosphate <=> D-Fructose 6-phosphate | cytosol | 5.3.1.9 | SEEN513_RS19000 or WP_000790036.1 | -
PFK: Phosphofructokinase | ATP + D-Fructose 6-phosphate => ADP + D-Fructose 1,6-bisphosphate + H+ | cytosol | 2.7.1.11 | 796732.3.1712_22.peg or 796732.3.3369_23.peg | -
FBA: Fructose-Bisphosphate Aldolase | D-Fructose 1,6-bisphosphate <=> Dihydroxyacetone phosphate + Glyceraldehyde 3-phosphate | cytosol | 4.1.2.13 | 796732.3.1414_5.peg or 796732.3.4226_4.peg or 796732.3.679_5.peg | -
TPI: Triose-Phosphate Isomerase | Dihydroxyacetone phosphate <=> Glyceraldehyde 3-phosphate | cytosol | 5.3.1.1 | 796732.3.1731_45.peg | -
GAPD: Glyceraldehyde-3-Phosphate Dehydrogenase | Glyceraldehyde 3-phosphate + NAD+ + phosphate <=> 3-Phospho-D-glyceroyl phosphate + H+ + NADH | cytosol | 1.2.1.12, 1.2.1.59 | - | -
ACYP: Acylphosphatase | 3-Phospho-D-glyceroyl phosphate + H2O => 3-Phospho-D-glycerate + H+ + phosphate | cytosol | 3.6.1.7 | SEEN513_RS11405 | -
PGK: Phosphoglycerate Kinase | 3-Phospho-D-glycerate + ATP <=> 3-Phospho-D-glyceroyl phosphate + ADP | cytosol | 2.7.2.3 | 796732.3.680_30.peg | -
DPGM: Diphosphoglyceromutase | 3-Phospho-D-glyceroyl phosphate <=> 2,3-bisphosphonato-D-glycerate(5-) + H+ | cytosol | 5.4.2.4 | SEEN513_RS05440 or SEEN513_RS05560 or WP_000790545.1 | -
GAPD_NADP: D-Glyceraldehyde-3-phosphate:NADP+ oxidoreductase(phosphorylating) | Glyceraldehyde 3-phosphate + NADP+ + phosphate <=> 3-Phospho-D-glyceroyl phosphate + H+ + NADPH | cytosol | 1.2.1.13, 1.2.1.59 | 796732.3.2172_12.peg | -
PGM: Phosphoglycerate Mutase | D-Glycerate 2-phosphate <=> 3-Phospho-D-glycerate | cytosol | 5.4.2.1, 5.4.2.11, 5.4.2.12 | 796732.3.2235_33.peg or 796732.3.2782_33.peg | -
FBP: Fructose-Bisphosphatase | D-Fructose 1,6-bisphosphate + H2O => D-Fructose 6-phosphate + phosphate | cytosol | 3.1.3.11 | 796732.3.1735_10.peg or 796732.3.2076_8.peg or 796732.3.689_10.peg | -
PGI: Glucose-6-Phosphate Isomerase | D-Glucose 6-phosphate <=> D-Fructose 6-phosphate | cytosol | 5.3.1.9 | 796732.3.1863_27.peg | -
PGMT: Phosphoglucomutase | D-Glucose 1-phosphate <=> D-Glucose 6-phosphate | cytosol | 5.4.2.2, 5.4.2.5, 5.4.2.8 | SEEN513_RS13295 | -
6PHBG2: Salicin 6 phosphate glucohydrolase | H2O + Salicin 6-phosphate => 2-(Hydroxymethyl)phenol + beta-D-glucose 6-phosphate | cytosol | 3.2.1.86 | (SEEN513_RS25460 or WP_001230141.1 or WP_000078785.1) or (SEEN513_RS25460 or WP_000078785.1 or WP_001230141.1) | -
AB6PGH: Arbutin 6-phosphate glucohydrolase | Arbutin 6-phosphate + H2O => D-Glucose 6-phosphate + Hydroquinone | cytosol | 3.2.1.86 | SEEN513_RS25460 or WP_001230141.1 or WP_000078785.1 | -
AB6PGH2: Arbutin 6-phosphate glucohydrolase | Arbutin 6-phosphate + H2O => beta-D-glucose 6-phosphate + Hydroquinone | cytosol | 3.2.1.86 | (WP_001230141.1 or WP_000078785.1 or SEEN513_RS25460) or (WP_000078785.1 or WP_001230141.1 or SEEN513_RS25460) | -
ALCD2x: alcohol dehydrogenase (ethanol) | Ethanol + NAD+ <=> Acetaldehyde + H+ + NADH | cytosol | 1.1.1.1, 1.1.1.71 | (SEEN513_RS17625 or SEEN513_RS08480 or SEEN513_RS07470 or WP_000864924.1) or (SEEN513_RS17625 or SEEN513_RS08480 or SEEN513_RS07470 or WP_000864924.1) | -
ALDD2x: Aldehyde Dehydrogenase (Acetaldehyde, NAD) | Acetaldehyde + H2O + NAD+ => Acetate + 2 H+ + NADH | cytosol | 1.2.1.3, 1.2.1.5 | SEEN513_RS24995 or WP_000153505.1 or WP_000183994.1 | -
ACS: Acetyl Coenzyme A Synthetase | Acetate + ATP + CoA => Acetyl-CoA + AMP + Diphosphate | cytosol | 6.2.1.1 | WP_000083877.1 or SEEN513_RS18690 | -
PDHbr: pyruvate dehydrogenase (dihydrolipoamide) reversible | S-Acetyldihydrolipoamide + CoA <=> Acetyl-CoA + dihydrolipoamide | cytosol | 2.3.1.12 | SEEN513_RS16190 | -
PDHc: pyruvate dehydrogenase (dihydrolipoamide dehydrogenase) | dihydrolipoamide + NAD+ => H+ + lipoamide + NADH | cytosol | 1.8.1.4 | SEEN513_RS13985 or WP_000972963.1 | -
THMPPC: Thiamin diphosphate carboxylase | Acetaldehyde + Thiamine diphosphate <=> Hydroxy ethyl Thiamin diphosphate | cytosol | - | SEEN513_RS03885 or SEEN513_RS03885 | -
ALDD8x: aldehyde dehydrogenase D glyceraldehyde NAD | D-Glyceraldehyde + H2O + NAD+ => D-glycerate + 2 H+ + NADH | cytosol | - | WP_000183994.1 or WP_000153505.1 or SEEN513_RS24995 | -
BGLA1: 6-phospho-beta-glucosidase | 6-Phospho-beta-D-glucosyl-(1,4)-D-glucose + H2O => D-Glucose 6-phosphate + D-glucose | cytosol | 3.2.1.86 | (SEEN513_RS25460 or WP_000078785.1 or WP_001230141.1) or (WP_001230141.1 or WP_000078785.1 or SEEN513_RS25460) | -
GALM1r: aldose 1-epimerase (glucose), reversible | beta D-glucose <=> D-glucose | cytosol | 5.1.3.3 | (WP_000555579.1 or SEEN513_RS12890) or SEEN513_RS12875 | -
HEX1: Hexokinase (D-Glucose:ATP) | ATP + D-glucose => ADP + D-Glucose 6-phosphate + H+ | cytosol | 2.7.1.1, 2.7.1.2 | WP_000170380.1 or SEEN513_RS03895 | -
ENO: Enolase | D-Glycerate 2-phosphate <=> H2O + Phosphoenolpyruvate | cytosol | 4.2.1.11 | 796732.3.548_3.peg | -
PYK: Pyruvate Kinase | ADP + H+ + Phosphoenolpyruvate => ATP + Pyruvate | cytosol | 2.7.1.40 | 796732.3.3418_36.peg or 796732.3.3962_36.peg | -
LDH_L: L-Lactate Dehydrogenase | L-lactate + NAD+ <=> H+ + NADH + Pyruvate | cytosol | 1.1.1.27 | SEEN513_RS21905 or SEEN513_RS21905 | -
PPS: phosphoenolpyruvate synthase | ATP + H2O + Pyruvate => AMP + 2 H+ + Phosphoenolpyruvate + phosphate | cytosol | 2.7.9.2 | WP_000069333.1 or SEEN513_RS09635 | -
FRUK: fructose-1-phosphate kinase | ATP + D-Fructose 1-phosphate => ADP + D-Fructose 1,6-bisphosphate + H+ | cytosol | 2.7.1.56 | ((WP_000091249.1 or SEEN513_RS04905) and unknown gene) or (WP_001049367.1 or SEEN513_RS12885) | -
G1PPi: Glucose-1-phosphatase, irreversible | D-Glucose 1-phosphate + H2O => D-glucose + phosphate | cytosol | - | SEEN513_RS10910 or WP_000965695.1 | -
GLGC: glucose-1-phosphate adenylyltransferase | ATP + D-Glucose 1-phosphate + H+ => ADP alpha-D-glucoside(2-) + Diphosphate | cytosol | 2.7.7.27 | (SEEN513_RS22730 or WP_000253995.1) and unknown gene | -
HEXb: ATPD-glucose 6-phosphotransferase | ATP + beta D-glucose => ADP + beta-D-glucose 6-phosphate + H+ | cytosol | 2.7.1.1 | SEEN513_RS03895 or WP_000170380.1 | -
PEHL: 3-Phospho-D-erythronate hydro-lyase | 3-Phospho-D-erythronate <=> H2O + Phosphoenol-4-deoxy-3-tetrulosonate | cytosol | - | SEEN513_RS04410 or WP_001255552.1 | -
PFK_2: Phosphofructokinase | ATP + D-Tagatose 6-phosphate => ADP + H+ + D-Tagatose 1,6-biphosphate | cytosol | 2.7.1.11 | ((SEEN513_RS04905 or WP_000091249.1) and unknown gene) or SEEN513_RS19825 or (WP_001049367.1 or SEEN513_RS12885) | -

Genes: SEEN513_RS25460, WP_000078785.1, WP_001230141.1, WP_000083877.1, SEEN513_RS18690, SEEN513_RS11405, SEEN513_RS17625, SEEN513_RS08480, SEEN513_RS07470, WP_000864924.1, SEEN513_RS24995, WP_000153505.1, WP_000183994.1, SEEN513_RS05440, SEEN513_RS05560, WP_000790545.1, 796732.3.548_3.peg, 796732.3.1414_5.peg, 796732.3.4226_4.peg, 796732.3.679_5.peg, 796732.3.1735_10.peg, 796732.3.2076_8.peg, 796732.3.689_10.peg, WP_000091249.1, SEEN513_RS04905, WP_001049367.1, SEEN513_RS12885, SEEN513_RS10910, WP_000965695.1, SEEN513_RS19000, WP_000790036.1, WP_000555579.1, SEEN513_RS12890, SEEN513_RS12875, 796732.3.2172_12.peg, SEEN513_RS22730, WP_000253995.1, WP_000170380.1, SEEN513_RS03895, SEEN513_RS21905, SEEN513_RS16190, SEEN513_RS13985, WP_000972963.1, SEEN513_RS04410, WP_001255552.1, 796732.3.1712_22.peg, 796732.3.3369_23.peg, SEEN513_RS19825, 796732.3.1863_27.peg, 796732.3.680_30.peg, 796732.3.2235_33.peg, 796732.3.2782_33.peg, SEEN513_RS13295, WP_000069333.1, SEEN513_RS09635, 796732.3.3418_36.peg, 796732.3.3962_36.peg, SEEN513_RS03885, 796732.3.1731_45.peg